One subsystem of Path2Models BMID000000140657, a genome-scale metabolic model of Aeromonas veronii (strain B565): 2 reactions and 7 genes.
The model assigns no subsystems; reactions are grouped by the KEGG pathway of their KEGG reaction, so a group may be only a fragment of its pathway. Arrows are two-way because the pipeline did not curate directions.

reaction | equation | compartment | EC | gene rule | PMID
D-alanine:D-alanine ligase (ADP-forming) | H(+) + D-alanyl-D-alanine + ADP + phosphate <-> 2 D-alanine zwitterion + ATP | intracellular | 6.3.2.4 | B565_2245 or MetaCyc_GHKF_2319_MONOMER | -
alanine racemase | D-alanine zwitterion <-> L-alanine zwitterion | intracellular | 5.1.1.1 | B565_0832 or B565_1395 or MetaCyc_GHKF_866_MONOMER or MetaCyc_GHKF_867_MONOMER or MetaCyc_GHKF_1450_MONOMER | -

Subsystem: D-Alanine metabolism